blankName (saracardoso/Metabolic_Models): Heme synthesis
Organism: Homo sapiens
4 reactions and 2 genes.

- 3 O2 + 2 protoporphyrinogen IX => 6 H2O + 2 protoporphyrin in the mitochondria. Protoporphyrinogen Oxidase, Mitochondrial (EC 1.3.3.4), encoded by PPOX. PMID 8771201. MetaNetX MNXR103128. Closed in the default model.
- Fe2+ + protoporphyrin => 2 H+ + heme in the mitochondria. Ferrochelatase, Mitochondrial (EC 4.99.1.1), encoded by FECH. PMID 7983009. Rhea 22586, 22584; MetaNetX MNXR99471. Closed in the default model.
- 1.5 O2 + protoporphyrinogen IX => 3 H2O + protoporphyrin in the cytosol. Protoporphyrinogen Oxidase (Aerobic), no gene assigned. PMID 21749716. MetaNetX MNXR103128.
- Fe2+ + protoporphyrin => 2 H+ + heme in the cytosol. Ferrochelatase, Cytosol, no gene assigned. PMID 21749716. MetaNetX MNXR99471.